ecModel_batch (SysBioChalmers/EnzymeConstrained_humanModels): Estrogen metabolism (part 1 of 4)
Organism: Homo sapiens
653 reactions and 29 genes.

reaction | equation | compartment | EC | gene rule | PMID
arm_HMR_2029: (arm) | 2 H+ + O2 + testosterone → pmet_HMR_2029 | cytosol | - | CYP2D6 or CYP3A5 or CYP1B1 or CYP2S1 or CYP4F12 or CYP2B6 | -
HMR_2029No1: (No1) | 2.2694e-06 prot_P10635 [extracellular] + pmet_HMR_2029 [cytosol] → 19-hydroxytestosterone [cytosol] + H2O [cytosol] | several | - | CYP2D6 | -
arm_HMR_2030: (arm) | 19-hydroxytestosterone + 2 H+ + O2 → pmet_HMR_2030 | cytosol | - | CYP2D6 or CYP3A5 or CYP1B1 or CYP2S1 or CYP4F12 or CYP2B6 | -
HMR_2030No1: (No1) | 2.2694e-06 prot_P10635 [extracellular] + pmet_HMR_2030 [cytosol] → 19-oxo-testosterone [cytosol] + 2 H2O [cytosol] | several | - | CYP2D6 | -
arm_HMR_2031: (arm) | 19-oxo-testosterone + NADPH + O2 → pmet_HMR_2031 | cytosol | - | CYP2D6 or CYP3A5 or CYP1B1 or CYP2S1 or CYP4F12 or CYP2B6 | -
HMR_2031No1: (No1) | 2.1786e-05 prot_P10635 [extracellular] + pmet_HMR_2031 [cytosol] → estradiol-17beta [cytosol] + formate [cytosol] + H2O [cytosol] + NADP+ [cytosol] | several | - | CYP2D6 | -
arm_HMR_2042: (arm) | estradiol-17beta + H+ + NADPH + O2 → pmet_HMR_2042 | cytosol | - | CYP2D6 or CYP3A5 or CYP1B1 or CYP2S1 or CYP4F12 or CYP2B6 | -
HMR_2042No1: (No1) | 2.1786e-05 prot_P10635 [extracellular] + pmet_HMR_2042 [cytosol] → 2-hydroxyestradiol-17beta [cytosol] + H2O [cytosol] + NADP+ [cytosol] | several | - | CYP2D6 | -
arm_HMR_2045: (arm) | 2-hydroxyestradiol-17beta + SAM → pmet_HMR_2045 | cytosol | - | COMT or LRRC51 | -
HMR_2045No1: (No1) | 0.00028058 prot_P21964 [extracellular] + pmet_HMR_2045 [cytosol] → 2-methoxyestradiol-17beta [cytosol] + H+ [cytosol] + SAH [cytosol] | several | - | COMT | -
arm_HMR_2045_REV: (reversible) (arm) | 2-methoxyestradiol-17beta + H+ + SAH → pmet_HMR_2045_REV | cytosol | - | COMT or LRRC51 | -
HMR_2045_REVNo1: (reversible) (No1) | 0.00028058 prot_P21964 [extracellular] + pmet_HMR_2045_REV [cytosol] → 2-hydroxyestradiol-17beta [cytosol] + SAM [cytosol] | several | - | COMT | -
arm_HMR_2044_REV: (reversible) (arm) | 2-hydroxyestradiol-17beta + SAM → pmet_HMR_2044_REV | cytosol | - | COMT or LRRC51 | -
HMR_2044_REVNo1: (reversible) (No1) | 0.00028058 prot_P21964 [extracellular] + pmet_HMR_2044_REV [cytosol] → 2-hydroxy-3-methoxy-17beta-estradiol [cytosol] + H+ [cytosol] + SAH [cytosol] | several | - | COMT | -
arm_HMR_2044: (arm) | 2-hydroxy-3-methoxy-17beta-estradiol + H+ + SAH → pmet_HMR_2044 | cytosol | - | COMT or LRRC51 | -
HMR_2044No1: (No1) | 0.00028058 prot_P21964 [extracellular] + pmet_HMR_2044 [cytosol] → 2-hydroxyestradiol-17beta [cytosol] + SAM [cytosol] | several | - | COMT | -
arm_HMR_2099_REV: (reversible) (arm) | 2-hydroxyestradiol-17beta + H+ + H2O2 → pmet_HMR_2099_REV | cytosol | - | TPO or PRDX6 | -
HMR_2099_REVNo1: (reversible) (No1) | 8.0283e-06 prot_P07202 [extracellular] + pmet_HMR_2099_REV [cytosol] → 17beta-estradiol-2,3-semiquinone [cytosol] + 2 H2O [cytosol] | several | - | TPO | -
arm_HMR_2099: (arm) | 17beta-estradiol-2,3-semiquinone + 2 H2O → pmet_HMR_2099 | cytosol | - | TPO or PRDX6 | -
HMR_2099No1: (No1) | 8.0283e-06 prot_P07202 [extracellular] + pmet_HMR_2099 [cytosol] → 2-hydroxyestradiol-17beta [cytosol] + H+ [cytosol] + H2O2 [cytosol] | several | - | TPO | -
HMR_2099No2: (No2) | 1.3275e-08 prot_P30041 [extracellular] + pmet_HMR_2099 [cytosol] → 2-hydroxyestradiol-17beta [cytosol] + H+ [cytosol] + H2O2 [cytosol] | several | - | PRDX6 | -
HMR_2099_REVNo2: (reversible) (No2) | 2.9026e-07 prot_P30041 [extracellular] + pmet_HMR_2099_REV [cytosol] → 17beta-estradiol-2,3-semiquinone [cytosol] + 2 H2O [cytosol] | several | - | PRDX6 | -
HMR_2044No2: (No2) | 0.00028058 prot_Q8WZ04 [extracellular] + pmet_HMR_2044 [cytosol] → 2-hydroxyestradiol-17beta [cytosol] + SAM [cytosol] | several | - | LRRC51 | -
HMR_2044_REVNo2: (reversible) (No2) | 0.00028058 prot_Q8WZ04 [extracellular] + pmet_HMR_2044_REV [cytosol] → 2-hydroxy-3-methoxy-17beta-estradiol [cytosol] + H+ [cytosol] + SAH [cytosol] | several | - | LRRC51 | -
HMR_2045_REVNo2: (reversible) (No2) | 0.00028058 prot_Q8WZ04 [extracellular] + pmet_HMR_2045_REV [cytosol] → 2-hydroxyestradiol-17beta [cytosol] + SAM [cytosol] | several | - | LRRC51 | -
HMR_2045No2: (No2) | 0.00028058 prot_Q8WZ04 [extracellular] + pmet_HMR_2045 [cytosol] → 2-methoxyestradiol-17beta [cytosol] + H+ [cytosol] + SAH [cytosol] | several | - | LRRC51 | -
HMR_2042No2: (No2) | 2.1786e-05 prot_P20815 [extracellular] + pmet_HMR_2042 [cytosol] → 2-hydroxyestradiol-17beta [cytosol] + H2O [cytosol] + NADP+ [cytosol] | several | - | CYP3A5 | -
HMR_2042No3: (No3) | 2.1786e-05 prot_Q16678 [extracellular] + pmet_HMR_2042 [cytosol] → 2-hydroxyestradiol-17beta [cytosol] + H2O [cytosol] + NADP+ [cytosol] | several | - | CYP1B1 | -
HMR_2042No4: (No4) | 2.1786e-05 prot_Q96SQ9 [extracellular] + pmet_HMR_2042 [cytosol] → 2-hydroxyestradiol-17beta [cytosol] + H2O [cytosol] + NADP+ [cytosol] | several | - | CYP2S1 | -
HMR_2042No5: (No5) | 2.1786e-05 prot_Q9HCS2 [extracellular] + pmet_HMR_2042 [cytosol] → 2-hydroxyestradiol-17beta [cytosol] + H2O [cytosol] + NADP+ [cytosol] | several | - | CYP4F12 | -
HMR_2042No6: (No6) | 1.177e-05 prot_P20813 [extracellular] + pmet_HMR_2042 [cytosol] → 2-hydroxyestradiol-17beta [cytosol] + H2O [cytosol] + NADP+ [cytosol] | several | - | CYP2B6 | -
HMR_2031No2: (No2) | 2.1786e-05 prot_P20815 [extracellular] + pmet_HMR_2031 [cytosol] → estradiol-17beta [cytosol] + formate [cytosol] + H2O [cytosol] + NADP+ [cytosol] | several | - | CYP3A5 | -
HMR_2031No3: (No3) | 2.1786e-05 prot_Q16678 [extracellular] + pmet_HMR_2031 [cytosol] → estradiol-17beta [cytosol] + formate [cytosol] + H2O [cytosol] + NADP+ [cytosol] | several | - | CYP1B1 | -
HMR_2031No4: (No4) | 2.1786e-05 prot_Q96SQ9 [extracellular] + pmet_HMR_2031 [cytosol] → estradiol-17beta [cytosol] + formate [cytosol] + H2O [cytosol] + NADP+ [cytosol] | several | - | CYP2S1 | -
HMR_2031No5: (No5) | 2.1786e-05 prot_Q9HCS2 [extracellular] + pmet_HMR_2031 [cytosol] → estradiol-17beta [cytosol] + formate [cytosol] + H2O [cytosol] + NADP+ [cytosol] | several | - | CYP4F12 | -
HMR_2031No6: (No6) | 1.177e-05 prot_P20813 [extracellular] + pmet_HMR_2031 [cytosol] → estradiol-17beta [cytosol] + formate [cytosol] + H2O [cytosol] + NADP+ [cytosol] | several | - | CYP2B6 | -
HMR_2030No2: (No2) | 2.2694e-06 prot_P20815 [extracellular] + pmet_HMR_2030 [cytosol] → 19-oxo-testosterone [cytosol] + 2 H2O [cytosol] | several | - | CYP3A5 | -
HMR_2030No3: (No3) | 2.2694e-06 prot_Q16678 [extracellular] + pmet_HMR_2030 [cytosol] → 19-oxo-testosterone [cytosol] + 2 H2O [cytosol] | several | - | CYP1B1 | -
HMR_2030No4: (No4) | 2.2694e-06 prot_Q96SQ9 [extracellular] + pmet_HMR_2030 [cytosol] → 19-oxo-testosterone [cytosol] + 2 H2O [cytosol] | several | - | CYP2S1 | -
HMR_2030No5: (No5) | 2.2694e-06 prot_Q9HCS2 [extracellular] + pmet_HMR_2030 [cytosol] → 19-oxo-testosterone [cytosol] + 2 H2O [cytosol] | several | - | CYP4F12 | -
HMR_2030No6: (No6) | 1.7147e-05 prot_P20813 [extracellular] + pmet_HMR_2030 [cytosol] → 19-oxo-testosterone [cytosol] + 2 H2O [cytosol] | several | - | CYP2B6 | -
HMR_2029No2: (No2) | 2.2694e-06 prot_P20815 [extracellular] + pmet_HMR_2029 [cytosol] → 19-hydroxytestosterone [cytosol] + H2O [cytosol] | several | - | CYP3A5 | -
HMR_2029No3: (No3) | 2.2694e-06 prot_Q16678 [extracellular] + pmet_HMR_2029 [cytosol] → 19-hydroxytestosterone [cytosol] + H2O [cytosol] | several | - | CYP1B1 | -
HMR_2029No4: (No4) | 2.2694e-06 prot_Q96SQ9 [extracellular] + pmet_HMR_2029 [cytosol] → 19-hydroxytestosterone [cytosol] + H2O [cytosol] | several | - | CYP2S1 | -
HMR_2029No5: (No5) | 2.2694e-06 prot_Q9HCS2 [extracellular] + pmet_HMR_2029 [cytosol] → 19-hydroxytestosterone [cytosol] + H2O [cytosol] | several | - | CYP4F12 | -
HMR_2029No6: (No6) | 1.7147e-05 prot_P20813 [extracellular] + pmet_HMR_2029 [cytosol] → 19-hydroxytestosterone [cytosol] + H2O [cytosol] | several | - | CYP2B6 | -
arm_HMR_2032: (arm) | 4-androstene-3,17-dione + 2 H+ + O2 → pmet_HMR_2032 | cytosol | - | CYP2D6 or CYP3A5 or CYP1B1 or CYP2S1 or CYP4F12 or CYP2B6 | -
HMR_2032No1: (No1) | 2.2694e-06 prot_P10635 [extracellular] + pmet_HMR_2032 [cytosol] → 19-hydroxyandrostenedione [cytosol] + H2O [cytosol] | several | - | CYP2D6 | -
arm_HMR_2033: (arm) | 19-hydroxyandrostenedione + 2 H+ + O2 → pmet_HMR_2033 | cytosol | - | CYP2D6 or CYP3A5 or CYP1B1 or CYP2S1 or CYP4F12 or CYP2B6 | -
HMR_2033No1: (No1) | 2.2694e-06 prot_P10635 [extracellular] + pmet_HMR_2033 [cytosol] → 19-oxoandrostenedione [cytosol] + 2 H2O [cytosol] | several | - | CYP2D6 | -
arm_HMR_2034: (arm) | 19-oxoandrostenedione + NADPH + O2 → pmet_HMR_2034 | cytosol | - | CYP2D6 or CYP3A5 or CYP1B1 or CYP2S1 or CYP4F12 or CYP2B6 | -
HMR_2034No1: (No1) | 2.1786e-05 prot_P10635 [extracellular] + pmet_HMR_2034 [cytosol] → estrone [cytosol] + formate [cytosol] + H2O [cytosol] + NADP+ [cytosol] | several | - | CYP2D6 | -
arm_HMR_2036: (arm) | estrone + H+ + NADPH → pmet_HMR_2036 | cytosol | - | HSD17B2 or HSD17B7 or HSD17B12 or HSD17B11 or HSD17B8 | -
HMR_2036No1: (No1) | 4.7893e-05 prot_P37059 [extracellular] + pmet_HMR_2036 [cytosol] → estradiol-17beta [cytosol] + NADP+ [cytosol] | several | - | HSD17B2 | -
HMR_2036No2: (No2) | 4.7893e-05 prot_P56937 [extracellular] + pmet_HMR_2036 [cytosol] → estradiol-17beta [cytosol] + NADP+ [cytosol] | several | - | HSD17B7 | -
HMR_2036No3: (No3) | 1.5518e-06 prot_Q53GQ0 [extracellular] + pmet_HMR_2036 [cytosol] → estradiol-17beta [cytosol] + NADP+ [cytosol] | several | - | HSD17B12 | -
HMR_2036No4: (No4) | 4.7893e-05 prot_Q8NBQ5 [extracellular] + pmet_HMR_2036 [cytosol] → estradiol-17beta [cytosol] + NADP+ [cytosol] | several | - | HSD17B11 | -
HMR_2036No5: (No5) | 1.5518e-06 prot_Q92506 [extracellular] + pmet_HMR_2036 [cytosol] → estradiol-17beta [cytosol] + NADP+ [cytosol] | several | - | HSD17B8 | -
arm_HMR_2037: (arm) | estrone + PAPS → pmet_HMR_2037 | cytosol | - | SULT1A1 or SULT1A3 | -
HMR_2037No1: (No1) | 0.0022401 prot_P50225 [extracellular] + pmet_HMR_2037 [cytosol] → estrone 3-sulfate [cytosol] + H+ [cytosol] + PAP [cytosol] | several | - | SULT1A1 | -
arm_HMR_2038: (arm) | estrone 3-sulfate + H2O → pmet_HMR_2038 | cytosol | - | ARSD or STS or ARSL | -
HMR_2038No1: (No1) | pmet_HMR_2038 [cytosol] + 1.6534e-05 prot_P51689 [extracellular] → estrone [cytosol] + H+ [cytosol] + sulfate [cytosol] | several | - | ARSD | -
arm_HMR_2053: (arm) | estrone + H+ + NADPH + O2 → pmet_HMR_2053 | cytosol | - | CYP2D6 or CYP3A5 or CYP1B1 or CYP2S1 or CYP4F12 or CYP2B6 | -
HMR_2053No1: (No1) | 2.1786e-05 prot_P10635 [extracellular] + pmet_HMR_2053 [cytosol] → 16alpha-hydroxyestrone [cytosol] + H2O [cytosol] + NADP+ [cytosol] | several | - | CYP2D6 | -
HMR_2053No2: (No2) | 2.1786e-05 prot_P20815 [extracellular] + pmet_HMR_2053 [cytosol] → 16alpha-hydroxyestrone [cytosol] + H2O [cytosol] + NADP+ [cytosol] | several | - | CYP3A5 | -
HMR_2053No3: (No3) | 2.1786e-05 prot_Q16678 [extracellular] + pmet_HMR_2053 [cytosol] → 16alpha-hydroxyestrone [cytosol] + H2O [cytosol] + NADP+ [cytosol] | several | - | CYP1B1 | -
HMR_2053No4: (No4) | 2.1786e-05 prot_Q96SQ9 [extracellular] + pmet_HMR_2053 [cytosol] → 16alpha-hydroxyestrone [cytosol] + H2O [cytosol] + NADP+ [cytosol] | several | - | CYP2S1 | -
HMR_2053No5: (No5) | 2.1786e-05 prot_Q9HCS2 [extracellular] + pmet_HMR_2053 [cytosol] → 16alpha-hydroxyestrone [cytosol] + H2O [cytosol] + NADP+ [cytosol] | several | - | CYP4F12 | -
HMR_2053No6: (No6) | 1.177e-05 prot_P20813 [extracellular] + pmet_HMR_2053 [cytosol] → 16alpha-hydroxyestrone [cytosol] + H2O [cytosol] + NADP+ [cytosol] | several | - | CYP2B6 | -
HMR_2038No2: (No2) | 4.2867e-05 prot_P08842 [extracellular] + pmet_HMR_2038 [cytosol] → estrone [cytosol] + H+ [cytosol] + sulfate [cytosol] | several | - | STS | -
HMR_2038No3: (No3) | pmet_HMR_2038 [cytosol] + 1.6534e-05 prot_P51690 [extracellular] → estrone [cytosol] + H+ [cytosol] + sulfate [cytosol] | several | - | ARSL | -
HMR_2037No2: (No2) | 0.0022401 prot_P0DMM9 [extracellular] + pmet_HMR_2037 [cytosol] → estrone 3-sulfate [cytosol] + H+ [cytosol] + PAP [cytosol] | several | - | SULT1A3 | -
HMR_2034No2: (No2) | 2.1786e-05 prot_P20815 [extracellular] + pmet_HMR_2034 [cytosol] → estrone [cytosol] + formate [cytosol] + H2O [cytosol] + NADP+ [cytosol] | several | - | CYP3A5 | -
HMR_2034No3: (No3) | 2.1786e-05 prot_Q16678 [extracellular] + pmet_HMR_2034 [cytosol] → estrone [cytosol] + formate [cytosol] + H2O [cytosol] + NADP+ [cytosol] | several | - | CYP1B1 | -
HMR_2034No4: (No4) | 2.1786e-05 prot_Q96SQ9 [extracellular] + pmet_HMR_2034 [cytosol] → estrone [cytosol] + formate [cytosol] + H2O [cytosol] + NADP+ [cytosol] | several | - | CYP2S1 | -
HMR_2034No5: (No5) | 2.1786e-05 prot_Q9HCS2 [extracellular] + pmet_HMR_2034 [cytosol] → estrone [cytosol] + formate [cytosol] + H2O [cytosol] + NADP+ [cytosol] | several | - | CYP4F12 | -
HMR_2034No6: (No6) | 1.177e-05 prot_P20813 [extracellular] + pmet_HMR_2034 [cytosol] → estrone [cytosol] + formate [cytosol] + H2O [cytosol] + NADP+ [cytosol] | several | - | CYP2B6 | -
HMR_2033No2: (No2) | 2.2694e-06 prot_P20815 [extracellular] + pmet_HMR_2033 [cytosol] → 19-oxoandrostenedione [cytosol] + 2 H2O [cytosol] | several | - | CYP3A5 | -
HMR_2033No3: (No3) | 2.2694e-06 prot_Q16678 [extracellular] + pmet_HMR_2033 [cytosol] → 19-oxoandrostenedione [cytosol] + 2 H2O [cytosol] | several | - | CYP1B1 | -
HMR_2033No4: (No4) | 2.2694e-06 prot_Q96SQ9 [extracellular] + pmet_HMR_2033 [cytosol] → 19-oxoandrostenedione [cytosol] + 2 H2O [cytosol] | several | - | CYP2S1 | -
HMR_2033No5: (No5) | 2.2694e-06 prot_Q9HCS2 [extracellular] + pmet_HMR_2033 [cytosol] → 19-oxoandrostenedione [cytosol] + 2 H2O [cytosol] | several | - | CYP4F12 | -
HMR_2033No6: (No6) | 1.7147e-05 prot_P20813 [extracellular] + pmet_HMR_2033 [cytosol] → 19-oxoandrostenedione [cytosol] + 2 H2O [cytosol] | several | - | CYP2B6 | -
HMR_2032No2: (No2) | 2.2694e-06 prot_P20815 [extracellular] + pmet_HMR_2032 [cytosol] → 19-hydroxyandrostenedione [cytosol] + H2O [cytosol] | several | - | CYP3A5 | -
HMR_2032No3: (No3) | 2.2694e-06 prot_Q16678 [extracellular] + pmet_HMR_2032 [cytosol] → 19-hydroxyandrostenedione [cytosol] + H2O [cytosol] | several | - | CYP1B1 | -
HMR_2032No4: (No4) | 2.2694e-06 prot_Q96SQ9 [extracellular] + pmet_HMR_2032 [cytosol] → 19-hydroxyandrostenedione [cytosol] + H2O [cytosol] | several | - | CYP2S1 | -
HMR_2032No5: (No5) | 2.2694e-06 prot_Q9HCS2 [extracellular] + pmet_HMR_2032 [cytosol] → 19-hydroxyandrostenedione [cytosol] + H2O [cytosol] | several | - | CYP4F12 | -
HMR_2032No6: (No6) | 1.7147e-05 prot_P20813 [extracellular] + pmet_HMR_2032 [cytosol] → 19-hydroxyandrostenedione [cytosol] + H2O [cytosol] | several | - | CYP2B6 | -
arm_HMR_2043: (arm) | estradiol-17beta + H+ + NADPH + O2 → pmet_HMR_2043 | endoplasmic reticulum | - | CYP2D6 or CYP3A5 or CYP1B1 or CYP2S1 or CYP4F12 or CYP2B6 | -
HMR_2043No1: (No1) | 2.1786e-05 prot_P10635 [extracellular] + pmet_HMR_2043 [endoplasmic reticulum] → 2-hydroxyestradiol-17beta [endoplasmic reticulum] + H2O [endoplasmic reticulum] + NADP+ [endoplasmic reticulum] | several | - | CYP2D6 | -
HMR_2043No2: (No2) | 2.1786e-05 prot_P20815 [extracellular] + pmet_HMR_2043 [endoplasmic reticulum] → 2-hydroxyestradiol-17beta [endoplasmic reticulum] + H2O [endoplasmic reticulum] + NADP+ [endoplasmic reticulum] | several | - | CYP3A5 | -
HMR_2043No3: (No3) | 2.1786e-05 prot_Q16678 [extracellular] + pmet_HMR_2043 [endoplasmic reticulum] → 2-hydroxyestradiol-17beta [endoplasmic reticulum] + H2O [endoplasmic reticulum] + NADP+ [endoplasmic reticulum] | several | - | CYP1B1 | -
HMR_2043No4: (No4) | 2.1786e-05 prot_Q96SQ9 [extracellular] + pmet_HMR_2043 [endoplasmic reticulum] → 2-hydroxyestradiol-17beta [endoplasmic reticulum] + H2O [endoplasmic reticulum] + NADP+ [endoplasmic reticulum] | several | - | CYP2S1 | -
HMR_2043No5: (No5) | 2.1786e-05 prot_Q9HCS2 [extracellular] + pmet_HMR_2043 [endoplasmic reticulum] → 2-hydroxyestradiol-17beta [endoplasmic reticulum] + H2O [endoplasmic reticulum] + NADP+ [endoplasmic reticulum] | several | - | CYP4F12 | -
HMR_2043No6: (No6) | 1.177e-05 prot_P20813 [extracellular] + pmet_HMR_2043 [endoplasmic reticulum] → 2-hydroxyestradiol-17beta [endoplasmic reticulum] + H2O [endoplasmic reticulum] + NADP+ [endoplasmic reticulum] | several | - | CYP2B6 | -
arm_HMR_2054: (arm) | estrone + H+ + NADPH + O2 → pmet_HMR_2054 | endoplasmic reticulum | - | CYP2D6 or CYP3A5 or CYP1B1 or CYP2S1 or CYP4F12 or CYP2B6 | -
HMR_2054No1: (No1) | 2.1786e-05 prot_P10635 [extracellular] + pmet_HMR_2054 [endoplasmic reticulum] → 16alpha-hydroxyestrone [endoplasmic reticulum] + H2O [endoplasmic reticulum] + NADP+ [endoplasmic reticulum] | several | - | CYP2D6 | -
HMR_2054No2: (No2) | 2.1786e-05 prot_P20815 [extracellular] + pmet_HMR_2054 [endoplasmic reticulum] → 16alpha-hydroxyestrone [endoplasmic reticulum] + H2O [endoplasmic reticulum] + NADP+ [endoplasmic reticulum] | several | - | CYP3A5 | -
HMR_2054No3: (No3) | 2.1786e-05 prot_Q16678 [extracellular] + pmet_HMR_2054 [endoplasmic reticulum] → 16alpha-hydroxyestrone [endoplasmic reticulum] + H2O [endoplasmic reticulum] + NADP+ [endoplasmic reticulum] | several | - | CYP1B1 | -
HMR_2054No4: (No4) | 2.1786e-05 prot_Q96SQ9 [extracellular] + pmet_HMR_2054 [endoplasmic reticulum] → 16alpha-hydroxyestrone [endoplasmic reticulum] + H2O [endoplasmic reticulum] + NADP+ [endoplasmic reticulum] | several | - | CYP2S1 | -
HMR_2054No5: (No5) | 2.1786e-05 prot_Q9HCS2 [extracellular] + pmet_HMR_2054 [endoplasmic reticulum] → 16alpha-hydroxyestrone [endoplasmic reticulum] + H2O [endoplasmic reticulum] + NADP+ [endoplasmic reticulum] | several | - | CYP4F12 | -
HMR_2054No6: (No6) | 1.177e-05 prot_P20813 [extracellular] + pmet_HMR_2054 [endoplasmic reticulum] → 16alpha-hydroxyestrone [endoplasmic reticulum] + H2O [endoplasmic reticulum] + NADP+ [endoplasmic reticulum] | several | - | CYP2B6 | -
arm_HMR_2048: (arm) | 4-hydroxy-17beta-estradiol + SAM → pmet_HMR_2048 | cytosol | - | COMT or LRRC51 | -
HMR_2048No1: (No1) | 0.00028058 prot_P21964 [extracellular] + pmet_HMR_2048 [cytosol] → 4-methoxy-17beta-estradiol [cytosol] + H+ [cytosol] + SAH [cytosol] | several | - | COMT | -
arm_HMR_2048_REV: (reversible) (arm) | 4-methoxy-17beta-estradiol + H+ + SAH → pmet_HMR_2048_REV | cytosol | - | COMT or LRRC51 | -
HMR_2048_REVNo1: (reversible) (No1) | 0.00028058 prot_P21964 [extracellular] + pmet_HMR_2048_REV [cytosol] → 4-hydroxy-17beta-estradiol [cytosol] + SAM [cytosol] | several | - | COMT | -
arm_HMR_2088_REV: (reversible) (arm) | 4-hydroxy-17beta-estradiol + H2O2 → pmet_HMR_2088_REV | cytosol | - | TPO or PRDX6 | -
HMR_2088_REVNo1: (reversible) (No1) | 8.0283e-06 prot_P07202 [extracellular] + pmet_HMR_2088_REV [cytosol] → 17beta-estradiol-3,4-semiquinone [cytosol] + 2 H2O [cytosol] | several | - | TPO | -
arm_HMR_2088: (arm) | 17beta-estradiol-3,4-semiquinone + 2 H2O → pmet_HMR_2088 | cytosol | - | TPO or PRDX6 | -
HMR_2088No1: (No1) | 8.0283e-06 prot_P07202 [extracellular] + pmet_HMR_2088 [cytosol] → 4-hydroxy-17beta-estradiol [cytosol] + H2O2 [cytosol] | several | - | TPO | -
HMR_2088No2: (No2) | 1.3275e-08 prot_P30041 [extracellular] + pmet_HMR_2088 [cytosol] → 4-hydroxy-17beta-estradiol [cytosol] + H2O2 [cytosol] | several | - | PRDX6 | -
HMR_2088_REVNo2: (reversible) (No2) | 2.9026e-07 prot_P30041 [extracellular] + pmet_HMR_2088_REV [cytosol] → 17beta-estradiol-3,4-semiquinone [cytosol] + 2 H2O [cytosol] | several | - | PRDX6 | -
HMR_2048_REVNo2: (reversible) (No2) | 0.00028058 prot_Q8WZ04 [extracellular] + pmet_HMR_2048_REV [cytosol] → 4-hydroxy-17beta-estradiol [cytosol] + SAM [cytosol] | several | - | LRRC51 | -
HMR_2048No2: (No2) | 0.00028058 prot_Q8WZ04 [extracellular] + pmet_HMR_2048 [cytosol] → 4-methoxy-17beta-estradiol [cytosol] + H+ [cytosol] + SAH [cytosol] | several | - | LRRC51 | -
arm_HMR_2052: (arm) | 4-hydroxyestrone + SAM → pmet_HMR_2052 | cytosol | - | COMT or LRRC51 | -
HMR_2052No1: (No1) | 0.00028058 prot_P21964 [extracellular] + pmet_HMR_2052 [cytosol] → 4-methoxyestrone [cytosol] + H+ [cytosol] + SAH [cytosol] | several | - | COMT | -
arm_HMR_2052_REV: (reversible) (arm) | 4-methoxyestrone + H+ + SAH → pmet_HMR_2052_REV | cytosol | - | COMT or LRRC51 | -
HMR_2052_REVNo1: (reversible) (No1) | 0.00028058 prot_P21964 [extracellular] + pmet_HMR_2052_REV [cytosol] → 4-hydroxyestrone [cytosol] + SAM [cytosol] | several | - | COMT | -
arm_HMR_2076: (arm) | 4-hydroxyestrone + H+ + H2O2 → pmet_HMR_2076 | cytosol | - | TPO or PRDX6 | -
HMR_2076No1: (No1) | 8.0283e-06 prot_P07202 [extracellular] + pmet_HMR_2076 [cytosol] → estrone-3,4-semiquinone [cytosol] + 2 H2O [cytosol] | several | - | TPO | -
arm_HMR_2076_REV: (reversible) (arm) | estrone-3,4-semiquinone + 2 H2O → pmet_HMR_2076_REV | cytosol | - | TPO or PRDX6 | -
HMR_2076_REVNo1: (reversible) (No1) | 8.0283e-06 prot_P07202 [extracellular] + pmet_HMR_2076_REV [cytosol] → 4-hydroxyestrone [cytosol] + H+ [cytosol] + H2O2 [cytosol] | several | - | TPO | -
HMR_2076_REVNo2: (reversible) (No2) | 1.3275e-08 prot_P30041 [extracellular] + pmet_HMR_2076_REV [cytosol] → 4-hydroxyestrone [cytosol] + H+ [cytosol] + H2O2 [cytosol] | several | - | PRDX6 | -
HMR_2076No2: (No2) | 2.9026e-07 prot_P30041 [extracellular] + pmet_HMR_2076 [cytosol] → estrone-3,4-semiquinone [cytosol] + 2 H2O [cytosol] | several | - | PRDX6 | -
HMR_2052_REVNo2: (reversible) (No2) | 0.00028058 prot_Q8WZ04 [extracellular] + pmet_HMR_2052_REV [cytosol] → 4-hydroxyestrone [cytosol] + SAM [cytosol] | several | - | LRRC51 | -
HMR_2052No2: (No2) | 0.00028058 prot_Q8WZ04 [extracellular] + pmet_HMR_2052 [cytosol] → 4-methoxyestrone [cytosol] + H+ [cytosol] + SAH [cytosol] | several | - | LRRC51 | -
arm_HMR_2058: (arm) | 2-hydroxyestrone + SAM → pmet_HMR_2058 | cytosol | - | COMT or LRRC51 | -
HMR_2058No1: (No1) | 0.00028058 prot_P21964 [extracellular] + pmet_HMR_2058 [cytosol] → 2-methoxyestrone [cytosol] + H+ [cytosol] + SAH [cytosol] | several | - | COMT | -
arm_HMR_2058_REV: (reversible) (arm) | 2-methoxyestrone + H+ + SAH → pmet_HMR_2058_REV | cytosol | - | COMT or LRRC51 | -
HMR_2058_REVNo1: (reversible) (No1) | 0.00028058 prot_P21964 [extracellular] + pmet_HMR_2058_REV [cytosol] → 2-hydroxyestrone [cytosol] + SAM [cytosol] | several | - | COMT | -
arm_HMR_2061: (arm) | 2-hydroxyestrone + H+ + H2O2 → pmet_HMR_2061 | cytosol | - | TPO or PRDX6 | -
HMR_2061No1: (No1) | 8.0283e-06 prot_P07202 [extracellular] + pmet_HMR_2061 [cytosol] → estrone-2,3-semiquinone [cytosol] + 2 H2O [cytosol] | several | - | TPO | -
arm_HMR_2061_REV: (reversible) (arm) | estrone-2,3-semiquinone + 2 H2O → pmet_HMR_2061_REV | cytosol | - | TPO or PRDX6 | -
HMR_2061_REVNo1: (reversible) (No1) | 8.0283e-06 prot_P07202 [extracellular] + pmet_HMR_2061_REV [cytosol] → 2-hydroxyestrone [cytosol] + H+ [cytosol] + H2O2 [cytosol] | several | - | TPO | -
arm_HMR_2060_REV: (reversible) (arm) | 2-hydroxyestrone + SAM → pmet_HMR_2060_REV | cytosol | - | COMT or LRRC51 | -
HMR_2060_REVNo1: (reversible) (No1) | 0.00028058 prot_P21964 [extracellular] + pmet_HMR_2060_REV [cytosol] → 2-hydroxy-3-methoxyestrone [cytosol] + H+ [cytosol] + SAH [cytosol] | several | - | COMT | -
arm_HMR_2060: (arm) | 2-hydroxy-3-methoxyestrone + H+ + SAH → pmet_HMR_2060 | cytosol | - | COMT or LRRC51 | -
HMR_2060No1: (No1) | 0.00028058 prot_P21964 [extracellular] + pmet_HMR_2060 [cytosol] → 2-hydroxyestrone [cytosol] + SAM [cytosol] | several | - | COMT | -
HMR_2060No2: (No2) | 0.00028058 prot_Q8WZ04 [extracellular] + pmet_HMR_2060 [cytosol] → 2-hydroxyestrone [cytosol] + SAM [cytosol] | several | - | LRRC51 | -
HMR_2060_REVNo2: (reversible) (No2) | 0.00028058 prot_Q8WZ04 [extracellular] + pmet_HMR_2060_REV [cytosol] → 2-hydroxy-3-methoxyestrone [cytosol] + H+ [cytosol] + SAH [cytosol] | several | - | LRRC51 | -
HMR_2061_REVNo2: (reversible) (No2) | 1.3275e-08 prot_P30041 [extracellular] + pmet_HMR_2061_REV [cytosol] → 2-hydroxyestrone [cytosol] + H+ [cytosol] + H2O2 [cytosol] | several | - | PRDX6 | -
HMR_2061No2: (No2) | 2.9026e-07 prot_P30041 [extracellular] + pmet_HMR_2061 [cytosol] → estrone-2,3-semiquinone [cytosol] + 2 H2O [cytosol] | several | - | PRDX6 | -
HMR_2058_REVNo2: (reversible) (No2) | 0.00028058 prot_Q8WZ04 [extracellular] + pmet_HMR_2058_REV [cytosol] → 2-hydroxyestrone [cytosol] + SAM [cytosol] | several | - | LRRC51 | -
HMR_2058No2: (No2) | 0.00028058 prot_Q8WZ04 [extracellular] + pmet_HMR_2058 [cytosol] → 2-methoxyestrone [cytosol] + H+ [cytosol] + SAH [cytosol] | several | - | LRRC51 | -
arm_HMR_2059: (arm) | 2-hydroxyestrone + SAM → pmet_HMR_2059 | endoplasmic reticulum | - | COMT or LRRC51 | -
HMR_2059No1: (No1) | 0.00028058 prot_P21964 [extracellular] + pmet_HMR_2059 [endoplasmic reticulum] → 2-methoxyestrone [endoplasmic reticulum] + H+ [endoplasmic reticulum] + SAH [endoplasmic reticulum] | several | - | COMT | -
arm_HMR_2059_REV: (reversible) (arm) | 2-methoxyestrone + H+ + SAH → pmet_HMR_2059_REV | endoplasmic reticulum | - | COMT or LRRC51 | -
HMR_2059_REVNo1: (reversible) (No1) | 0.00028058 prot_P21964 [extracellular] + pmet_HMR_2059_REV [endoplasmic reticulum] → 2-hydroxyestrone [endoplasmic reticulum] + SAM [endoplasmic reticulum] | several | - | COMT | -
arm_HMR_2063: (arm) | 2-hydroxyestrone + H+ + H2O2 → pmet_HMR_2063 | endoplasmic reticulum | - | TPO or PRDX6 | -
HMR_2063No1: (No1) | 8.0283e-06 prot_P07202 [extracellular] + pmet_HMR_2063 [endoplasmic reticulum] → estrone-2,3-semiquinone [endoplasmic reticulum] + 2 H2O [endoplasmic reticulum] | several | - | TPO | -
arm_HMR_2063_REV: (reversible) (arm) | estrone-2,3-semiquinone + 2 H2O → pmet_HMR_2063_REV | endoplasmic reticulum | - | TPO or PRDX6 | -
HMR_2063_REVNo1: (reversible) (No1) | 8.0283e-06 prot_P07202 [extracellular] + pmet_HMR_2063_REV [endoplasmic reticulum] → 2-hydroxyestrone [endoplasmic reticulum] + H+ [endoplasmic reticulum] + H2O2 [endoplasmic reticulum] | several | - | TPO | -
HMR_2063_REVNo2: (reversible) (No2) | 1.3275e-08 prot_P30041 [extracellular] + pmet_HMR_2063_REV [endoplasmic reticulum] → 2-hydroxyestrone [endoplasmic reticulum] + H+ [endoplasmic reticulum] + H2O2 [endoplasmic reticulum] | several | - | PRDX6 | -
HMR_2063No2: (No2) | 2.9026e-07 prot_P30041 [extracellular] + pmet_HMR_2063 [endoplasmic reticulum] → estrone-2,3-semiquinone [endoplasmic reticulum] + 2 H2O [endoplasmic reticulum] | several | - | PRDX6 | -
HMR_2059_REVNo2: (reversible) (No2) | 0.00028058 prot_Q8WZ04 [extracellular] + pmet_HMR_2059_REV [endoplasmic reticulum] → 2-hydroxyestrone [endoplasmic reticulum] + SAM [endoplasmic reticulum] | several | - | LRRC51 | -
HMR_2059No2: (No2) | 0.00028058 prot_Q8WZ04 [extracellular] + pmet_HMR_2059 [endoplasmic reticulum] → 2-methoxyestrone [endoplasmic reticulum] + H+ [endoplasmic reticulum] + SAH [endoplasmic reticulum] | several | - | LRRC51 | -
arm_HMR_2068: (arm) | 2-hydroxyestrone-1-S-glutathione → pmet_HMR_2068 | cytosol | - | MGST1 or GSTO2 or GSTP1 or MGST2 or GSTZ1 or MGST3 or GSTO1 or GSTA4 or GSTK1 | -
HMR_2068No1: (No1) | 2.8935e-08 prot_P10620 [extracellular] + pmet_HMR_2068 [cytosol] → estrone-2,3-quinone [cytosol] + GSH [cytosol] | several | - | MGST1 | -
arm_HMR_2068_REV: (reversible) (arm) | estrone-2,3-quinone + GSH → pmet_HMR_2068_REV | cytosol | - | MGST1 or GSTO2 or GSTP1 or MGST2 or GSTZ1 or MGST3 or GSTO1 or GSTA4 or GSTK1 | -
HMR_2068_REVNo1: (reversible) (No1) | 2.0276e-07 prot_P10620 [extracellular] + pmet_HMR_2068_REV [cytosol] → 2-hydroxyestrone-1-S-glutathione [cytosol] | several | - | MGST1 | -
HMR_2068_REVNo2: (reversible) (No2) | 2.0276e-07 prot_Q9H4Y5 [extracellular] + pmet_HMR_2068_REV [cytosol] → 2-hydroxyestrone-1-S-glutathione [cytosol] | several | - | GSTO2 | -
HMR_2068_REVNo3: (reversible) (No3) | 2.0276e-07 prot_P09211 [extracellular] + pmet_HMR_2068_REV [cytosol] → 2-hydroxyestrone-1-S-glutathione [cytosol] | several | - | GSTP1 | -
HMR_2068_REVNo4: (reversible) (No4) | 2.0276e-07 prot_Q99735 [extracellular] + pmet_HMR_2068_REV [cytosol] → 2-hydroxyestrone-1-S-glutathione [cytosol] | several | - | MGST2 | -
HMR_2068_REVNo5: (reversible) (No5) | 2.0276e-07 prot_O43708 [extracellular] + pmet_HMR_2068_REV [cytosol] → 2-hydroxyestrone-1-S-glutathione [cytosol] | several | - | GSTZ1 | -
HMR_2068_REVNo6: (reversible) (No6) | 2.0276e-07 prot_O14880 [extracellular] + pmet_HMR_2068_REV [cytosol] → 2-hydroxyestrone-1-S-glutathione [cytosol] | several | - | MGST3 | -
HMR_2068_REVNo7: (reversible) (No7) | 2.0276e-07 prot_P78417 [extracellular] + pmet_HMR_2068_REV [cytosol] → 2-hydroxyestrone-1-S-glutathione [cytosol] | several | - | GSTO1 | -
HMR_2068_REVNo8: (reversible) (No8) | 2.0276e-07 prot_O15217 [extracellular] + pmet_HMR_2068_REV [cytosol] → 2-hydroxyestrone-1-S-glutathione [cytosol] | several | - | GSTA4 | -
HMR_2068_REVNo9: (reversible) (No9) | 2.0276e-07 prot_Q9Y2Q3 [extracellular] + pmet_HMR_2068_REV [cytosol] → 2-hydroxyestrone-1-S-glutathione [cytosol] | several | - | GSTK1 | -
arm_HMR_2072_REV: (reversible) (arm) | estrone-2,3-quinone + GSH → pmet_HMR_2072_REV | cytosol | - | MGST1 or GSTO2 or GSTP1 or MGST2 or GSTZ1 or MGST3 or GSTO1 or GSTA4 or GSTK1 | -
HMR_2072_REVNo1: (reversible) (No1) | 2.0276e-07 prot_P10620 [extracellular] + pmet_HMR_2072_REV [cytosol] → 2-hydroxyestrone-4-S-glutathione [cytosol] | several | - | MGST1 | -
arm_HMR_2072: (arm) | 2-hydroxyestrone-4-S-glutathione → pmet_HMR_2072 | cytosol | - | MGST1 or GSTO2 or GSTP1 or MGST2 or GSTZ1 or MGST3 or GSTO1 or GSTA4 or GSTK1 | -
HMR_2072No1: (No1) | 2.8935e-08 prot_P10620 [extracellular] + pmet_HMR_2072 [cytosol] → estrone-2,3-quinone [cytosol] + GSH [cytosol] | several | - | MGST1 | -
arm_HMR_2095: (arm) | 17beta-estradiol-3,4-quinone + GSH → pmet_HMR_2095 | cytosol | - | MGST1 or GSTO2 or GSTP1 or MGST2 or GSTZ1 or MGST3 or GSTO1 or GSTA4 or GSTK1 | -
HMR_2095No1: (No1) | 2.0276e-07 prot_P10620 [extracellular] + pmet_HMR_2095 [cytosol] → 4-hydroxy-17beta-estradiol-2-S-glutathione [cytosol] | several | - | MGST1 | -
arm_HMR_2095_REV: (reversible) (arm) | 4-hydroxy-17beta-estradiol-2-S-glutathione → pmet_HMR_2095_REV | cytosol | - | MGST1 or GSTO2 or GSTP1 or MGST2 or GSTZ1 or MGST3 or GSTO1 or GSTA4 or GSTK1 | -